One subsystem of AGORA2 Capnocytophaga ochracea F0287, a genome-scale metabolic model of Capnocytophaga ochracea F0287, version 2.01: 11 reactions and 12 genes.

- 2-Oxosuccinamate + H2O ⇌ Ammonium + Oxaloacetate in the cytosol. 2-oxosuccinamate amidohydrolase, encoded by HMPREF1977_RS01725.
- 2-Oxoglutarate + L-aspartate ⇌ L-glutamate + Oxaloacetate in the cytosol. Aspartate Transaminase (EC 2.6.1.1), encoded by 873517.3.390.peg.
- erythro-3-Hydroxy-L-aspartate ⇌ Ammonium + Oxaloacetate in the cytosol. erythro-3-hydroxy-Ls-aspartate ammonia-lyase (oxaloacetate-forming), encoded by WP_002673716.1.
- L-alanine + H2O + NAD+ → H+ + NADH + Ammonium + Pyruvate in the cytosol. L-alanine dehydrogenase (EC 1.4.1.1), encoded by 873517.3.247.peg.
- L-alanine ⇌ D-alanine in the cytosol. Alanine Racemase (EC 5.1.1.1), encoded by 873517.3.579.peg.
- 2 D-alanine + ATP → ADP + D-Alanyl-D-alanine + H+ + phosphate in the cytosol. D-alanine--D-alanine ligase (EC 6.3.2.4), no gene assigned.
- N(omega)-(L-Arginino)succinate ⇌ L-arginine + Fumarate in the cytosol. Argininosuccinate Lyase (EC 4.3.2.1), encoded by 873517.3.1857_25.peg.
- N-acetyl-L-aspartate(2-) + H2O → Acetate + L-aspartate in the cytosol. N-Acetyl-L-Aspartate Amidohydrolase (EC 3.5.1.15), encoded by HMPREF1977_RS03485.
- L-aspartate + ATP + Ammonium → AMP + L-asparagine + H+ + Diphosphate in the cytosol. asparagine synthetase (EC 6.3.1.1), encoded by 873517.3.2164.peg.
- L-asparagine + H2O → L-aspartate + Ammonium in the cytosol. L-Asparagine Amidohydrolase / Cyanoamino Acid Metabolism / Nitrogen Metabolism Ec:3.5.1.1 Ec:3.5.1.38, encoded by 873517.3.1248_15.peg or 873517.3.921_15.peg.
- L-aspartate → Fumarate + Ammonium in the cytosol. L-aspartase (EC 4.3.1.1), encoded by HMPREF1977_RS05190 or WP_002673069.1.

Subsystem: Alanine and aspartate metabolism